One subsystem of AGORA2 Streptococcus pneumoniae SPN021198, a genome-scale metabolic model of Streptococcus pneumoniae SPN021198, version 2.01: 53 reactions and 24 genes.

1. Adenylate Kinase, EC 2.7.4.3
   AMP + ATP <=> 2 ADP  (cytosol)
   Genes: 869308.3.1743_17.peg
   Rhea 12976; KEGG R00127; MetaNetX MNXR95450

2. adenylate kinase (Inorganic triphosphate), EC 2.7.4.3
   AMP + triphosphate(5-) <=> ADP + Diphosphate  (cytosol)
   Genes: SPN021198_RS08950
   MetaNetX MNXR480

3. Adentylate Kinase (GTP), EC 2.7.4.10, 2.7.4.4
   AMP + GTP <=> ADP + GDP  (cytosol)
   Genes: 869308.3.1743_17.peg
   MetaNetX MNXR95452

4. Adenylate Cyclase, EC 4.6.1.1
   ATP => 3,5-cyclic AMP(1-) + Diphosphate  (cytosol)
   Genes: SPN021198_RS04950 or SPN021198_RS04950
   Rhea 15392; KEGG R00089; MetaNetX MNXR95444

5. ADPribose Diphosphatase, EC 3.6.1.13
   ADPribose + Water => AMP + 2 proton + alpha-D-Ribose 5-phosphate  (cytosol)
   Genes: SPN021198_RS05525
   MetaNetX MNXR95480

6. 3, 5-Bisphosphate Nucleotidase, EC 3.1.3.7, 3.1.3.97
   Water + adenosine 3,5-bismonophosphate(4-) => AMP + hydrogenphosphate  (cytosol)
   Rhea 10043; KEGG R00188; MetaNetX MNXR96321

7. ATPcytidine 5-Phosphotransferase, EC 2.7.1.213, 2.7.1.48
   ATP + Cytidine => ADP + CMP + proton  (cytosol)
   Genes: SPN021198_RS04520
   Rhea 24677; KEGG R00513; MetaNetX MNXR97041

8. cytidine kinase (GTP), EC 2.7.1.213, 2.7.1.48
   Cytidine + GTP => CMP + GDP + proton  (cytosol)
   Genes: SPN021198_RS04520
   Rhea 28165; KEGG R00517; MetaNetX MNXR97042

9. Cytidylate Kinase (CMP), EC 2.7.4.14, 2.7.4.25
   ATP + CMP <=> ADP + CDP  (cytosol)
   Genes: SPN021198_RS02760
   Rhea 11603; KEGG R00512; MetaNetX MNXR97047

10. adenylate kinase (CTP)
   AMP + CTP <=> ADP + CDP  (cytosol)
   Genes: 869308.3.1743_17.peg

11. Nucleoside-Diphosphate Kinase (ATP:CDP), EC 2.7.4.6
   ATP + CDP <=> ADP + CTP  (cytosol)
   Genes: SPN021198_RS00955
   Rhea 25240; KEGG R00570; MetaNetX MNXR101936

12. ribonucleoside-triphosphate reductase (CTP), EC 1.17.4.2
   CTP + Reduced thioredoxin => dCTP + Water + Oxidized thioredoxin  (cytosol)
   Genes: SPN021198_RS09085
   KEGG R02022; MetaNetX MNXR104076

13. adenylate kinase (dCTP)
   AMP + dCTP <=> ADP + dCDP  (cytosol)
   Genes: 869308.3.1743_17.peg

14. Cytidylate Kinase (dCMP), EC 2.7.4.13, 2.7.4.14, 2.7.4.25
   ATP + dCMP <=> ADP + dCDP  (cytosol)
   Genes: SPN021198_RS02760
   Rhea 25097; KEGG R01665; MetaNetX MNXR97053

15. Nucleoside-Diphosphate Kinase (ATP:dCDP), EC 2.7.4.6
   ATP + dCDP <=> ADP + dCTP  (cytosol)
   Genes: SPN021198_RS00955
   Rhea 27681; KEGG R02326; MetaNetX MNXR101939

16. Ribonucleoside-Diphosphate Reductase (CDP), EC 1.17.4.1
   CDP + Reduced thioredoxin => dCDP + Water + Oxidized thioredoxin  (cytosol)
   Genes: SPN021198_RS04645 and SPN021198_RS04650 and SPN021198_RS09225
   KEGG R02024; MetaNetX MNXR104064

17. Deoxyguanylate Kinase (dGMP:ATP), EC 2.7.4.12, 2.7.4.13, 2.7.4.8
   ATP + dGMP <=> ADP + dGDP  (cytosol)
   Genes: SPN021198_RS02090
   Rhea 12700; KEGG R02090; MetaNetX MNXR97320

18. adenylate kinase (dGTP)
   AMP + dGTP <=> ADP + dGDP  (cytosol)
   Genes: 869308.3.1743_17.peg

19. Nucleoside-Diphosphate Kinase (ATP:dGDP), EC 2.7.4.6
   ATP + dGDP <=> ADP + dGTP  (cytosol)
   Genes: SPN021198_RS00955
   Rhea 27693; KEGG R01857; MetaNetX MNXR96118

20. Deoxyuridine Kinase (ATP:Deoxyuridine), EC 2.7.1.145, 2.7.1.21
   ATP + Deoxyuridine => ADP + dUMP + proton  (cytosol)
   Genes: SPN021198_RS05390
   Rhea 28209; KEGG R02099; MetaNetX MNXR97817

21. Thymidylate Synthase, EC 2.1.1.45
   dUMP + 5,10-Methylenetetrahydrofolate => 7,8-Dihydrofolate + dTMP  (cytosol)
   Genes: 869308.3.1344_20.peg
   KEGG R02101; MetaNetX MNXR104889

22. DTMP Kinase, EC 2.7.4.12, 2.7.4.13, 2.7.4.9
   ATP + dTMP => ADP + dTDP  (cytosol)
   Genes: SPN021198_RS05780
   Rhea 13520; KEGG R02094; MetaNetX MNXR97804

23. adenylate kinase (dTTP)
   AMP + dTTP <=> ADP + dTDP  (cytosol)
   Genes: 869308.3.1743_17.peg

24. Nucleoside-Diphosphate Kinase (ATP:dTDP), EC 2.7.4.6
   ATP + dTDP <=> ADP + dTTP  (cytosol)
   Genes: SPN021198_RS00955
   Rhea 27685; KEGG R02093; MetaNetX MNXR101937

25. Deoxyuridine Phosphorylase, EC 2.4.2.1, 2.4.2.2, 2.4.2.3, 2.4.2.4
   Deoxyuridine + hydrogenphosphate <=> 2-Deoxy-D-ribose 1-phosphate + uracil  (cytosol)
   Genes: (SPN021198_RS06350 or SPN021198_RS06330) or SPN021198_RS06300
   Rhea 22827; KEGG R02484; MetaNetX MNXR97818

26. Nucleoside-Diphosphate Kinase (ATP:GDP), EC 2.7.4.6
   ATP + GDP <=> ADP + GTP  (cytosol)
   Genes: SPN021198_RS00955
   Rhea 27689; KEGG R00330; MetaNetX MNXR96119

27. Nucleoside-Diphosphate Kinase (ATP:UDP), EC 2.7.4.6
   ATP + UDP <=> ADP + UTP  (cytosol)
   Genes: 869308.3.121_16.peg
   Rhea 25101; KEGG R00156; MetaNetX MNXR101935

28. CTP Synthase (NH3), EC 6.3.4.2
   ATP + Ammonium + UTP => ADP + CTP + 2 proton + hydrogenphosphate  (cytosol)
   Genes: SPN021198_RS07845
   Rhea 16600; KEGG R00571; MetaNetX MNXR96944

29. UTPcytidine 5-phosphotransferase, EC 2.7.1.48
   Cytidine + UTP => CMP + proton + UDP  (cytosol)
   Genes: SPN021198_RS04520
   MetaNetX MNXR73672

30. ribonucleoside-triphosphate reductase (UTP), EC 1.17.4.2
   Reduced thioredoxin + UTP => dUTP + Water + Oxidized thioredoxin  (cytosol)
   Genes: SPN021198_RS09085
   KEGG R02023; MetaNetX MNXR104079

31. adenylate kinase (dUTP)
   AMP + dUTP <=> ADP + dUDP  (cytosol)
   Genes: 869308.3.1743_17.peg

32. Nucleoside-Diphosphate Kinase (ATP:dUDP), EC 2.7.4.6
   ATP + dUDP <=> ADP + dUTP  (cytosol)
   Genes: SPN021198_RS00955
   Rhea 28585; KEGG R02331; MetaNetX MNXR101938

33. Uridine triphosphate:AMP phosphotransferase, EC 2.7.4.10
   AMP + UTP <=> ADP + UDP  (cytosol)
   Genes: 869308.3.1743_17.peg
   MetaNetX MNXR73615

34. Purine-Nucleoside Phosphorylase (Adenosine), EC 2.4.2.1
   Adenosine + hydrogenphosphate <=> Adenine + alpha-D-Ribose 1-phosphate  (cytosol)
   Genes: SPN021198_RS06330 or SPN021198_RS06350
   Rhea 27645; KEGG R01561; MetaNetX MNXR103343

35. Purine-Nucleoside Phosphorylase (Xanthosine), EC 2.4.2.-, 2.4.2.1
   hydrogenphosphate + xanthosine <=> alpha-D-Ribose 1-phosphate + Xanthine  (cytosol)
   Genes: SPN021198_RS06350 or SPN021198_RS06330
   Rhea 27641; KEGG R02297; MetaNetX MNXR103349

36. Ribonucleoside-Diphosphate Reductase (ADP), EC 1.17.4.1
   ADP + Reduced thioredoxin => dADP + Water + Oxidized thioredoxin  (cytosol)
   Genes: SPN021198_RS09225 and SPN021198_RS04650 and SPN021198_RS04645
   KEGG R02017; MetaNetX MNXR104060

37. adenylate kinase (dATP)
   AMP + dATP <=> ADP + dADP  (cytosol)
   Genes: 869308.3.1743_17.peg

38. guanylate kinase (GMPdATP), EC 2.7.4.8
   dATP + GMP <=> dADP + GDP  (cytosol)
   Genes: SPN021198_RS02090
   MetaNetX MNXR69139

39. Nucleoside-Diphosphate Kinase (ATP:dADP), EC 2.7.4.6
   ATP + dADP <=> ADP + dATP  (cytosol)
   Genes: SPN021198_RS00955
   Rhea 27677; KEGG R01137; MetaNetX MNXR101940

40. ATP:AMP Phosphotransferase Ec:2.7.4.11
   ATP + dAMP(2-) <=> ADP + dADP  (cytosol)
   Genes: SPN021198_RS08950
   MetaNetX MNXR68634

41. Ribonucleoside-Diphosphate Reductase (GDP), EC 1.17.4.1
   GDP + Reduced thioredoxin => dGDP + Water + Oxidized thioredoxin  (cytosol)
   Genes: SPN021198_RS09225 and SPN021198_RS04650 and SPN021198_RS04645
   KEGG R02019; MetaNetX MNXR104062

42. Ribonucleoside-Diphosphate Reductase (UDP), EC 1.17.4.1
   Reduced thioredoxin + UDP => dUDP + Water + Oxidized thioredoxin  (cytosol)
   Genes: SPN021198_RS09225 and SPN021198_RS04650 and SPN021198_RS04645
   KEGG R02018; MetaNetX MNXR104066

43. ribonucleoside-triphosphate reductase (ATP), EC 1.17.4.2
   ATP + Reduced thioredoxin => dATP + Water + Oxidized thioredoxin  (cytosol)
   Genes: SPN021198_RS09085
   KEGG R02014; MetaNetX MNXR104070

44. ribonucleoside-triphosphate reductase (GTP), EC 1.17.4.2
   GTP + Reduced thioredoxin => dGTP + Water + Oxidized thioredoxin  (cytosol)
   Genes: SPN021198_RS09085
   KEGG R02020; MetaNetX MNXR104073

45. Thymidine Kinase (ATP:Thymidine), EC 2.7.1.145, 2.7.1.21
   ATP + Thymidine => ADP + dTMP + proton  (cytosol)
   Genes: SPN021198_RS05390
   KEGG R01567; MetaNetX MNXR104885

46. UMP Kinase, EC 2.7.4.14, 2.7.4.22, 2.7.4.4
   ATP + UMP <=> ADP + UDP  (cytosol)
   KEGG R00158; MetaNetX MNXR105118

47. Adenylosuccinate Synthase, EC 6.3.4.4
   L-aspartate + GTP + IMP => N6-(1,2-Dicarboxyethyl)-AMP + GDP + 2 proton + hydrogenphosphate  (cytosol)
   Genes: 869308.3.1987.peg
   Rhea 15756; KEGG R01135; MetaNetX MNXR95495

48. ITPcytidine 5-phosphotransferase, EC 2.7.4.14
   Cytidine + ITP(3-) => CMP + proton + IDP(3-)  (cytosol)
   Genes: SPN021198_RS02760
   MetaNetX MNXR73711

49. Nucleoside-Diphosphate Kinase (ATP:IDP), EC 2.7.4.6
   ATP + IDP(3-) <=> ADP + ITP(3-)  (cytosol)
   Genes: SPN021198_RS00955
   Rhea 30350; KEGG R00722; MetaNetX MNXR101941

50. Guanylate Kinase (GMP:ATP), EC 2.7.4.8
   ATP + GMP <=> ADP + GDP  (cytosol)
   Genes: SPN021198_RS02090
   Rhea 20783; KEGG R00332; MetaNetX MNXR100144

51. GMP Reductase, EC 1.7.1.7
   GMP + 2 proton + Nicotinamide adenine dinucleotide phosphate - reduced => IMP + Nicotinamide adenine dinucleotide phosphate + Ammonium  (cytosol)
   Genes: 869308.3.787.peg
   Rhea 17188; KEGG R01134; MetaNetX MNXR100382

52. IMP Dehydrogenase, EC 1.1.1.205
   Water + IMP + Nicotinamide adenine dinucleotide => proton + Nicotinamide adenine dinucleotide - reduced + Xanthosine 5-phosphate  (cytosol)
   Genes: 869308.3.619_19.peg
   Rhea 11711; KEGG R01130; MetaNetX MNXR100830

53. GMP Synthase, EC 6.3.5.2
   ATP + L-glutamine + Water + Xanthosine 5-phosphate => AMP + L-glutamate + GMP + 2 proton + Diphosphate  (cytosol)
   Genes: 869308.3.2019_17.peg
   Rhea 11683; KEGG R01231; MetaNetX MNXR100384

Genes: 869308.3.1743_17.peg, SPN021198_RS08950, SPN021198_RS04950, SPN021198_RS05525, 869308.3.1987.peg, SPN021198_RS07845, SPN021198_RS04520, SPN021198_RS02760, SPN021198_RS02090, SPN021198_RS05780, SPN021198_RS05390, SPN021198_RS06350, SPN021198_RS06330, SPN021198_RS06300, 869308.3.787.peg, 869308.3.2019_17.peg, 869308.3.619_19.peg, SPN021198_RS00955, 869308.3.121_16.peg, SPN021198_RS09225, SPN021198_RS04650, SPN021198_RS04645, SPN021198_RS09085, 869308.3.1344_20.peg

Subsystem: Nucleotide interconversion